phosphopantothenate biosynthesis I in an organism or community that the file does not name
Subsystem of filtered-Reactions.tbl (DriesClose/Validation-PaRMMoSaHN), a genome-scale metabolic model of an organism or community that the file does not name. It holds 4 reactions and 2 genes.

1. (R)-Pantoate:beta-alanine ligase (AMP-forming) (rxn01791_c0), EC 6.3.2.1
   ATP + beta-Alanine + Pantoate => PPi + 2 H+ + AMP + PAN  (cytosol)
   Genes: HFBJIN_13615

2. ATP:pantothenate 4'-phosphotransferase (rxn12510_c0), EC 2.7.1.33
   ATP + PAN => H+ + ADP + 4-phosphopantothenate  (cytosol)
   Genes: HFBJIN_00615

3. ATP:pantothenate 4'-phosphotransferase (rxn02128_c0), EC 2.7.1.33
   ATP + Pantetheine => H+ + ADP + Phosphopantetheine  (cytosol)
   Genes: HFBJIN_00615

4. ATP:pantothenate 4'-phosphotransferase (rxn03047_c0), EC 2.7.1.33
   ATP + N-Pantothenoylcysteine => H+ + ADP + (R)-4'-Phosphopantothenoyl-L-cysteine  (cytosol)
   Genes: HFBJIN_00615

Genes: HFBJIN_13615, HFBJIN_00615